L-methionine biosynthesis II in Lactiplantibacillus plantarum WCFS1
Subsystem of LPL_RA9 (Devlin-Moyer/macaw), a genome-scale metabolic model of Lactiplantibacillus plantarum WCFS1. It holds 3 reactions and 3 genes.

- L-cystathionine => 2-aminoprop-2-enoate + L-homocysteine + H+ in the system. cystathionine beta-lyase;L-cystathione beta-lyase;cystathionine-beta-lyase, encoded by lp_3517.
- N5-methyltetrahydropteroyl tri-L-glutamate + L-homocysteine <=> tetrahydropteroyl tri-L-glutamate + L-methionine in the system. methionine synthase;cobalamin-independent methionine synthase;5-methyltetrahydropteroyltriglutamate:homocysteine S-methyltransferase;homocysteine methyltransferase;cobalamin-independent homocysteine transmethylase (EC 2.1.1.14), encoded by lp_1375.
- S-methyl-L-methionine + L-homocysteine => 2 L-methionine + H+ in the system. homocysteine S-methyltransferase;S-methylmethionine homocysteine methyltransferase;S-methylmethionine:homocysteine S-methyltransferase (EC 2.1.1.10), encoded by lp_1298.